Amino Sugar and Nucleotide Sugar Metabolism I (SMP0436617)

Organism: Helicobacter pylori J99
Category: Metabolite Pathway / Metabolic
Propagated by homology from SMP0000905

Description:
The synthesis of amino sugars and nucleotide sugars starts with the phosphorylation of N-Acetylmuramic acid (MurNac) through its transport from the periplasmic space to the cytoplasm. Once in the cytoplasm, MurNac and water undergo a reversible reaction through a N-acetylmuramic acid 6-phosphate etherase, producing a D-lactic acid and N-Acetyl-D-Glucosamine 6-phosphate. This latter compound can also be introduced into the cytoplasm through a phosphorylating PTS permase in the inner membrane that allows for the transport of N-Acetyl-D-glucosamine from the periplasmic space. N-Acetyl-D-Glucosamine 6-phosphate can also be obtained from chitin dependent reactions. Chitin is hydrated through a bifunctional chitinase to produce chitobiose. This in turn gets hydrated by a beta-hexosaminidase to produce N-acetyl-D-glucosamine. The latter undergoes an atp dependent phosphorylation leading to the production of N-Acetyl-D-Glucosamine 6-phosphate. N-Acetyl-D-Glucosamine 6-phosphate is then be deacetylated in order to produce Glucosamine 6-phosphate through a N-acetylglucosamine-6-phosphate deacetylase. This compound can either be isomerized or deaminated into Beta-D-fructofuranose 6-phosphate through a glucosamine-fructose-6-phosphate aminotransferase and a glucosamine-6-phosphate deaminase respectively. Glucosamine 6-phosphate undergoes a reversible reaction to glucosamine 1 phosphate through a phosphoglucosamine mutase. This compound is then acetylated through a bifunctional protein glmU to produce a N-Acetyl glucosamine 1-phosphate. N-Acetyl glucosamine 1-phosphate enters the nucleotide sugar synthesis by reacting with UTP and hydrogen ion through a bifunctional protein glmU releasing pyrophosphate and a Uridine diphosphate-N-acetylglucosamine.This compound can either be isomerized into a UDP-N-acetyl-D-mannosamine or undergo a reaction with phosphoenolpyruvic acid through UDP-N-acetylglucosamine 1-carboxyvinyltransferase releasing a phosphate and a UDP-N-Acetyl-alpha-D-glucosamine-enolpyruvate. UDP-N-acetyl-D-mannosamine undergoes a NAD dependent dehydrogenation through a UDP-N-acetyl-D-mannosamine dehydrogenase, releasing NADH, a hydrogen ion and a UDP-N-Acetyl-alpha-D-mannosaminuronate, This compound is then used in the production of enterobacterial common antigens. UDP-N-Acetyl-alpha-D-glucosamine-enolpyruvate is reduced through a NADPH dependent UDP-N-acetylenolpyruvoylglucosamine reductase, releasing a NADP and a UDP-N-acetyl-alpha-D-muramate. The latter is also involved in the D-glutamine and D-glutamate metabolism.